One subsystem of Path2Models BMID000000140888, a genome-scale metabolic model of Cyanothece sp. (strain PCC 7425 / ATCC 29141): 1 reaction and 3 genes.
The model assigns no subsystems; reactions are grouped by the KEGG pathway of their KEGG reaction, so a group may be only a fragment of its pathway. Arrows are two-way because the pipeline did not curate directions.

- H2O + dTDP-4-dehydro-6-deoxy-alpha-D-glucose ⇌ dTDP-alpha-D-glucose in the intracellular. dTDPglucose 4,6-hydro-lyase (EC 4.2.1.46), encoded by Cyan7425_3291 or Cyan7425_4298 or MetaCyc_GJDE_4143_MONOMER.

Subsystem: Biosynthesis of vancomycin group antibiotics